Model Exported from COBRA Toolbox (emilpaulitz/PCM): MetaCyc:trans-zeatin biosynthesis
Organism: an organism or community that the file does not name
4 reactions and 1 gene.

1. dimethylallyl-diphosphate:ATP dimethylallyltransferase (R08051), EC 2.5.1.112
   Adenosine 5-triphosphate + 4 H+, proton + Dimethylallyl_diphosphate -> Diphosphate, Pyrophosphate + N6-Prenyladenosine 5'-triphosphate  (chloroplast)
   Genes: ATTul_0_1G33130

2. dimethylallyl-diphosphate:ADP dimethylallyltransferase (R08052), EC 2.5.1.112
   Adenosine 5-diphosphate + 3 H+, proton + Dimethylallyl_diphosphate -> Diphosphate, Pyrophosphate + N6-Prenyladenosine 5'-diphosphate  (chloroplast)
   Genes: ATTul_0_1G33130

3. trans-Zeatin riboside diphosphate dephosphorylation (R08064)
   H2O, water + trans-Zeatin riboside diphosphate -> Orthophosphate + 2 H+, proton + trans-Zeatin riboside monophosphate  (chloroplast)

4. trans-Zeatin riboside diphosphate dephosphorylation (reversible) (R08064_REV)
   Orthophosphate + 2 H+, proton + trans-Zeatin riboside monophosphate -> H2O, water + trans-Zeatin riboside diphosphate  (chloroplast)